Cardiolipin Biosynthesis CL(18:2(9Z,12Z)/18:0/22:5(7Z,10Z,13Z,16Z,19Z)/22:5(4Z,7Z,10Z,13Z,16Z)) (SMP0071226, PW072242)

Organism: Mus musculus
Category: Metabolic

Description:
Cardiolipin (CL) is an important component of the inner mitochondrial membrane where it constitutes about 20% of the total lipid composition. It is essential for the optimal function of numerous enzymes that are involved in mitochondrial energy metabolism (Wikipedia). Cardiolipin biosynthesis occurs mainly in the mitochondria, but there also exists an alternative synthesis route for CDP-diacylglycerol that takes place in the endoplasmic reticulum. This second route may supplement this pathway. All membrane-localized enzymes are coloured dark green in the image. First, dihydroxyacetone phosphate (or glycerone phosphate) from glycolysis is used by the cytosolic enzyme glycerol-3-phosphate dehydrogenase [NAD(+)] to synthesize sn-glycerol 3-phosphate. Second, the mitochondrial outer membrane enzyme glycerol-3-phosphate acyltransferase esterifies an acyl-group to the sn-1 position of sn-glycerol 3-phosphate to form 1-acyl-sn-glycerol 3-phosphate (lysophosphatidic acid or LPA). Third, the enzyme 1-acyl-sn-glycerol-3-phosphate acyltransferase converts LPA into phosphatidic acid (PA or 1,2-diacyl-sn-glycerol 3-phosphate) by esterifying an acyl-group to the sn-2 position of the glycerol backbone. PA is then transferred to the inner mitochondrial membrane to continue cardiolipin synthesis. Fourth, magnesium-dependent phosphatidate cytidylyltransferase catalyzes the conversion of PA into CDP-diacylglycerol. Fifth, CDP-diacylglycerol--glycerol-3-phosphate 3-phosphatidyltransferase synthesizes phosphatidylglycerophosphate (PGP). Sixth, phosphatidylglycerophosphatase and protein-tyrosine phosphatase dephosphorylates PGP to form phosphatidylglycerol (PG). Last, cardiolipin synthase catalyzes the synthesis of cardiolipin by transferring a phosphatidyl group from a second CDP-diacylglycerol to PG. It requires a divalent metal cation cofactor.

Proteins:
Glycerol-3-phosphate acyltransferase 1, mitochondrial (Gpam, Q61586); Phosphatidylglycerophosphatase and protein-tyrosine phosphatase 1 (Ptpmt1, Q66GT5); CDP-diacylglycerol--glycerol-3-phosphate 3-phosphatidyltransferase, mitochondrial (Pgs1, Q8BHF7); Phosphatidate cytidylyltransferase 2 (Cds2, Q99L43); 1-acyl-sn-glycerol-3-phosphate acyltransferase epsilon (Agpat5, Q9D1E8); Cardiolipin synthase (CMP-forming) (Crls1, Q80ZM8); Glycerol-3-phosphate dehydrogenase [NAD(+)], cytoplasmic (Gpd1, P13707)

Metabolites:
CDP-DG(18:2(9Z,12Z)/18:0); CDP-DG(22:5(7Z,10Z,13Z,16Z,19Z)/22:5(4Z,7Z,10Z,13Z,16Z)); CL(18:2(9Z,12Z)/18:0/22:5(7Z,10Z,13Z,16Z,19Z)/22:5(4Z,7Z,10Z,13Z,16Z)); Coenzyme A; Cytidine monophosphate; Cytidine triphosphate; Dihydroxyacetone phosphate; Glycerol 3-phosphate; Hydrogen Ion; LPA(18:2(9Z,12Z)/0:0); Linoleoyl-CoA; NAD; NADH; PA(18:2(9Z,12Z)/18:0); PG(18:2(9Z,12Z)/18:0); PGP(18:2(9Z,12Z)/18:0); Phosphate; Pyrophosphate; Stearoyl-CoA; Water

Reactions and transport:
1. NADH + Dihydroxyacetone phosphate + Hydrogen Ion => NAD + Glycerol 3-phosphate; enzyme: Glycerol-3-phosphate dehydrogenase [NAD(+)], cytoplasmic (Gpd1)
2. Linoleoyl-CoA + Glycerol 3-phosphate => Coenzyme A + LPA(18:2(9Z,12Z)/0:0); enzyme: Glycerol-3-phosphate acyltransferase 1, mitochondrial (Gpam)
3. Stearoyl-CoA + LPA(18:2(9Z,12Z)/0:0) => Coenzyme A + PA(18:2(9Z,12Z)/18:0); enzyme: 1-acyl-sn-glycerol-3-phosphate acyltransferase epsilon (Agpat5)
4. Transport: PA(18:2(9Z,12Z)/18:0) [Mitochondrial Outer Membrane] => PA(18:2(9Z,12Z)/18:0) [Mitochondrial Inner Membrane]
5. Cytidine triphosphate + PA(18:2(9Z,12Z)/18:0) => CDP-DG(18:2(9Z,12Z)/18:0) + Pyrophosphate; enzyme: Phosphatidate cytidylyltransferase 2 (Cds2); EC 2.7.7.41
6. CDP-DG(18:2(9Z,12Z)/18:0) + Glycerol 3-phosphate => Cytidine monophosphate + PGP(18:2(9Z,12Z)/18:0); enzyme: CDP-diacylglycerol--glycerol-3-phosphate 3-phosphatidyltransferase, mitochondrial (Pgs1); EC 2.7.8.5
7. Water + PGP(18:2(9Z,12Z)/18:0) => PG(18:2(9Z,12Z)/18:0) + Phosphate; enzyme: Phosphatidylglycerophosphatase and protein-tyrosine phosphatase 1 (Ptpmt1)
8. PG(18:2(9Z,12Z)/18:0) + CDP-DG(22:5(7Z,10Z,13Z,16Z,19Z)/22:5(4Z,7Z,10Z,13Z,16Z)) => Cytidine monophosphate + CL(18:2(9Z,12Z)/18:0/22:5(7Z,10Z,13Z,16Z,19Z)/22:5(4Z,7Z,10Z,13Z,16Z)); enzyme: Cardiolipin synthase (CMP-forming) (Crls1)

Linked pathways:
Glycolysis via Dihydroxyacetone phosphate